Metabolic pathways - Streptomyces atratus (part 5 of 9)
KEGG pathway sata01100
Organism: Streptomyces atratus (Prokaryotes > Bacteria > Actinomycetota > Streptomyces)
Derived from the reference map by orthology, which does not show that the pathway is active here.
Only part of this genome's gene assignments is listed here.

Pyrimidine degradation, uracil => beta-alanine, thymine => 3-aminoisobutanoate (module M00046, partly present)
2) 5,6-Dihydrouracil <=> 3-Ureidopropionate. 5,6-Dihydrouracil + H2O <=> 3-Ureidopropionate (R02269, EC 3.5.2.2). Catalysed by dihydropyrimidinase: hydA (C5746_34020).
3) 3-Ureidopropionate <=> beta-Alanine. 3-Ureidopropionate + H2O <=> beta-Alanine + CO2 + Ammonia (R00905, EC 3.5.1.6). Catalysed by beta-ureidopropionase: C5746_33990; beta-ureidopropionase / N-carbamoyl-L-amino-acid hydrolase: C5746_16760.
4) New starting compound: Thymine <=> (R)-5,6-Dihydrothymine. Reaction R01415 or R11026.
5) (R)-5,6-Dihydrothymine <=> (R)-3-Ureidoisobutyrate. (R)-5,6-Dihydrothymine + H2O <=> (R)-3-Ureidoisobutyrate (R03055, EC 3.5.2.2). Catalysed by dihydropyrimidinase: hydA.
6) (R)-3-Ureidoisobutyrate <=> (R)-3-Amino-2-methylpropanoate. (R)-3-Ureidoisobutyrate + H2O <=> (R)-3-Amino-2-methylpropanoate + CO2 + Ammonia (R04666, EC 3.5.1.6). Catalysed by beta-ureidopropionase: C5746_33990; beta-ureidopropionase / N-carbamoyl-L-amino-acid hydrolase: C5746_16760.

Tyrosine degradation, tyrosine => homogentisate (module M00044, partly present)
1) L-Tyrosine <=> 3-(4-Hydroxyphenyl)pyruvate. L-Tyrosine + 2-Oxoglutarate <=> 3-(4-Hydroxyphenyl)pyruvate + L-Glutamate (R00734, EC 2.6.1.1, 2.6.1.9). Catalysed by aspartate aminotransferase: C5746_24605; histidinol-phosphate aminotransferase: C5746_05255, C5746_10195, C5746_11245, hisC, C5746_38910.
2) 3-(4-Hydroxyphenyl)pyruvate <=> Homogentisate. 3-(4-Hydroxyphenyl)pyruvate + Oxygen <=> Homogentisate + CO2 (R02521, EC 1.13.11.27). Catalysed by 4-hydroxyphenylpyruvate dioxygenase: hppD (C5746_15865).
3) Homogentisate <=> 4-Maleylacetoacetate. Homogentisate + Oxygen <=> 4-Maleylacetoacetate (R02519, EC 1.13.11.5). Catalysed by homogentisate 1,2-dioxygenase: hmgA (C5746_09210).
4) 4-Maleylacetoacetate <=> 4-Fumarylacetoacetate. Reaction R03181.
5) 4-Fumarylacetoacetate <=> Acetoacetate + Fumarate. Acetoacetate + Fumarate <=> 4-Fumarylacetoacetate + H2O (R01364, EC 3.7.1.2). Catalysed by fumarylacetoacetase: fahA (C5746_24300).

Pantothenate biosynthesis, valine/L-aspartate => pantothenate (module M00119, partly present)
1) L-Valine <=> 3-Methyl-2-oxobutanoic acid. Reaction R01214 (C5746_01550, C5746_08175, C5746_29360), as in step 5 of module M00019.
2) 3-Methyl-2-oxobutanoic acid <=> 2-Dehydropantoate. 5,10-Methylenetetrahydrofolate + 3-Methyl-2-oxobutanoic acid + H2O <=> Tetrahydrofolate + 2-Dehydropantoate (R01226, EC 2.1.2.11). Catalysed by 3-methyl-2-oxobutanoate hydroxymethyltransferase: panB (C5746_12330).
3) 2-Dehydropantoate <=> (R)-Pantoate. Reaction R02472.
4) New starting compound: L-Aspartate <=> beta-Alanine. L-Aspartate <=> beta-Alanine + CO2 (R00489, EC 4.1.1.11, 4.1.1.15). Catalysed by aspartate 1-decarboxylase: C5746_36695; glutamate decarboxylase: C5746_18965.
5) (R)-Pantoate + beta-Alanine <=> Pantothenate. ATP + (R)-Pantoate + beta-Alanine <=> AMP + Diphosphate + Pantothenate (R02473, EC 6.3.2.1). Catalysed by pantoate--beta-alanine ligase: C5746_18790.

Trehalose biosynthesis, D-glucose-1P => trehalose (module M00565, partly present)
1) D-Glucose 1-phosphate <=> ADP-glucose. Reaction R00948.
2) ADP-glucose <=> Amylose. Reaction R02421.
3) Amylose <=> Starch (R02110, EC 2.4.1.18). Catalysed by 1,4-alpha-glucan branching enzyme: C5746_28810.
4) Starch <=> Maltodextrin. Starch + n H2O <=> (n+1) Maltodextrin (R11261, EC 3.2.1.68). Catalysed by isoamylase: glgX (C5746_28890), glgX (C5746_32775).
5) Maltodextrin <=> 1-alpha-D-[(1->4)-alpha-D-Glucosyl](n-1)-alpha-D-glucopyranoside (R01824, EC 5.4.99.15). Catalysed by (1->4)-alpha-D-glucan 1-alpha-D-glucosylmutase: treY (C5746_32770).
6) 1-alpha-D-[(1->4)-alpha-D-Glucosyl](n-1)-alpha-D-glucopyranoside <=> alpha,alpha-Trehalose. 1-alpha-D-[(1->4)-alpha-D-Glucosyl](n-1)-alpha-D-glucopyranoside + H2O <=> alpha,alpha-Trehalose + Maltodextrin (R11256, EC 3.2.1.141). Catalysed by maltooligosyltrehalose trehalohydrolase: treZ (C5746_32725).

Fatty acid biosynthesis, initiation (module M00082, partly present)
1) Acetyl-CoA <=> Malonyl-CoA. ATP + Acetyl-CoA + HCO3- <=> ADP + Orthophosphate + Malonyl-CoA (R00742, EC 6.4.1.2). Catalysed by acetyl-CoA/propionyl-CoA/long-chain acyl-CoA carboxylase, biotin carboxylase, biotin carboxyl carrier protein: C5746_25925.
2) Malonyl-CoA <=> Malonyl-[acyl-carrier protein]. Malonyl-CoA + Acyl-carrier protein <=> CoA + Malonyl-[acyl-carrier protein] (R01626, EC 2.3.1.39). Catalysed by [acyl-carrier-protein] S-malonyltransferase: C5746_13295, C5746_25995, C5746_38250.
3) From the substrate of step 1: Acetyl-CoA <=> Acetyl-[acyl-carrier protein]. Reaction R01624.
4) Acetyl-[acyl-carrier protein] + Malonyl-[acyl-carrier protein] <=> Acetoacetyl-[acp]. Reaction R04355 (C5746_03675, C5746_03690, fabF, C5746_26010, C5746_26020), as in step 1 of module M00083.
- Alternative to steps 3-4: Acetyl-CoA + Malonyl-[acyl-carrier protein] <=> Acetoacetyl-[acp]. Acetyl-CoA + Malonyl-[acyl-carrier protein] <=> Acetoacetyl-[acp] + CoA + CO2 (R10707, EC 2.3.1.180). Catalysed by 3-oxoacyl-[acyl-carrier-protein] synthase III: C5746_01655, C5746_13300, C5746_34740.

Semi-phosphorylative Entner-Doudoroff pathway, gluconate => glycerate-3P (module M00308, partly present)
1) D-Gluconic acid <=> 2-Dehydro-3-deoxy-D-gluconate. Reaction R01538.
2) 2-Dehydro-3-deoxy-D-gluconate <=> 2-Dehydro-3-deoxy-6-phospho-D-gluconate. ATP + 2-Dehydro-3-deoxy-D-gluconate <=> ADP + 2-Dehydro-3-deoxy-6-phospho-D-gluconate (R01541, EC 2.7.1.45). Catalysed by 2-dehydro-3-deoxygluconokinase: C5746_26400.
3) 2-Dehydro-3-deoxy-6-phospho-D-gluconate <=> D-Glyceraldehyde 3-phosphate + Pyruvate (R05605, EC 4.1.2.14). Catalysed by 2-dehydro-3-deoxyphosphogluconate aldolase / (4S)-4-hydroxy-2-oxoglutarate aldolase: C5746_12570.
4) D-Glyceraldehyde 3-phosphate <=> 3-Phospho-D-glyceroyl phosphate. Reaction R01061 (gap, C5746_04140), as in step 6 of module M00001.
5) 3-Phospho-D-glyceroyl phosphate <=> 3-Phospho-D-glycerate. Reaction R01512 (pgk), as in step 7 of module M00001.

Molybdenum cofactor biosynthesis, GTP => molybdenum cofactor (module M00880, partly present)
1) GTP <=> (8S)-3',8-Cyclo-7,8-dihydroguanosine 5'-triphosphate. GTP + S-Adenosyl-L-methionine + Reduced acceptor <=> (8S)-3',8-Cyclo-7,8-dihydroguanosine 5'-triphosphate + 5'-Deoxyadenosine + L-Methionine + Acceptor (R09394, EC 4.1.99.22). Catalysed by GTP 3',8-cyclase: C5746_09950.
2) (8S)-3',8-Cyclo-7,8-dihydroguanosine 5'-triphosphate <=> Precursor Z. (8S)-3',8-Cyclo-7,8-dihydroguanosine 5'-triphosphate + H2O <=> Precursor Z + Diphosphate (R11372, EC 4.6.1.17). Catalysed by cyclic pyranopterin monophosphate synthase: moaC (C5746_17510).
3) Precursor Z <=> Molybdopterin. Precursor Z + 2 Thiocarboxy-[sulfur-carrier protein] <=> Molybdopterin + 2 Sulfur-carrier protein (R09395, EC 2.8.1.12). Catalysed by molybdopterin synthase catalytic subunit: C5746_27545.
4) Molybdopterin <=> Adenylated molybdopterin. Reaction R09726.
5) Adenylated molybdopterin <=> Molybdoenzyme molybdenum cofactor. Adenylated molybdopterin + Molybdate <=> Molybdoenzyme molybdenum cofactor + AMP + H2O (R09735, EC 2.10.1.1). Catalysed by molybdopterin molybdotransferase: C5746_17515, C5746_20495.

Ergothioneine biosynthesis, bacteria, histidine => ergothioneine (module M01062, partly present)
1) L-Glutamate + L-Cysteine <=> gamma-L-Glutamyl-L-cysteine. ATP + L-Glutamate + L-Cysteine <=> ADP + Orthophosphate + gamma-L-Glutamyl-L-cysteine (R00894, EC 6.3.2.2). Catalysed by glutamate---cysteine ligase: egtA (C5746_37030).
2) New starting compound: L-Histidine <=> Hercynine. L-Histidine + 3 S-Adenosyl-L-methionine + H+ <=> Hercynine + 3 S-Adenosyl-L-homocysteine (R01169, EC 2.1.1.44). Catalysed by L-histidine Nalpha-methyltransferase: egtD (C5746_37015).
3) gamma-L-Glutamyl-L-cysteine + Hercynine <=> gamma-L-Glutamyl-S-(hercyn-2-yl)-L-cysteine S-oxide. Hercynine + gamma-L-Glutamyl-L-cysteine + Oxygen <=> gamma-L-Glutamyl-S-(hercyn-2-yl)-L-cysteine S-oxide + H2O (R11013, EC 1.14.99.50). Catalysed by gamma-glutamyl hercynylcysteine S-oxide synthase: C5746_37025.
4) gamma-L-Glutamyl-S-(hercyn-2-yl)-L-cysteine S-oxide <=> S-(Hercyn-2-yl)-L-cysteine S-oxide. gamma-L-Glutamyl-S-(hercyn-2-yl)-L-cysteine S-oxide + H2O <=> S-(Hercyn-2-yl)-L-cysteine S-oxide + L-Glutamate (R11021, EC 3.5.1.118). Catalysed by gamma-glutamyl hercynylcysteine S-oxide hydrolase: egtC (C5746_37020).
5) S-(Hercyn-2-yl)-L-cysteine S-oxide <=> Ergothioneine. Reaction R11023.

Phenylalanine biosynthesis, chorismate => phenylpyruvate => phenylalanine (module M00024, partly present)
1) Chorismate <=> Prephenate (R01715, EC 5.4.99.5). Catalysed by chorismate mutase: C5746_10990; chorismate mutase: C5746_25255; chorismate mutase: aroH (C5746_09595).
2) Prephenate <=> Phenylpyruvate. Prephenate <=> Phenylpyruvate + H2O + CO2 (R01373, EC 4.2.1.51). Catalysed by prephenate dehydratase: C5746_21230.
3) Phenylpyruvate <=> L-Phenylalanine. L-Phenylalanine + 2-Oxoglutarate <=> Phenylpyruvate + L-Glutamate (R00694, EC 2.6.1.1, 2.6.1.9). Catalysed by aspartate aminotransferase: C5746_24605; histidinol-phosphate aminotransferase: C5746_05255, C5746_10195, C5746_11245, hisC, C5746_38910.

C1-unit interconversion, prokaryotes (module M00140, partly present)
1) Tetrahydrofolate <=> 5,10-Methylenetetrahydrofolate. 5,10-Methylenetetrahydrofolate + Glycine + H2O <=> Tetrahydrofolate + L-Serine (R00945, EC 2.1.2.1). Catalysed by glycine hydroxymethyltransferase: C5746_28405, C5746_29015.
2) 5,10-Methylenetetrahydrofolate <=> 5,10-Methenyltetrahydrofolate. 5,10-Methylenetetrahydrofolate + NADP+ <=> 5,10-Methenyltetrahydrofolate + NADPH (R01220, EC 1.5.1.5). Catalysed by methylenetetrahydrofolate dehydrogenase (NADP+) / methenyltetrahydrofolate cyclohydrolase: C5746_25410.
3) 5,10-Methenyltetrahydrofolate <=> 10-Formyltetrahydrofolate. 5,10-Methenyltetrahydrofolate + H2O <=> 10-Formyltetrahydrofolate + H+ (R01655, EC 3.5.4.9). Catalysed by methylenetetrahydrofolate dehydrogenase (NADP+) / methenyltetrahydrofolate cyclohydrolase: C5746_25410.
4) 10-Formyltetrahydrofolate <=> Tetrahydrofolate. Reaction R00943.

Histidine degradation, histidine => N-formiminoglutamate => glutamate (module M00045, partly present)
1) L-Histidine <=> Urocanate. L-Histidine <=> Urocanate + Ammonia (R01168, EC 4.3.1.3). Catalysed by histidine ammonia-lyase: hutH (C5746_25970).
2) Urocanate <=> 4-Imidazolone-5-propanoate. 4-Imidazolone-5-propanoate <=> Urocanate + H2O (R02914, EC 4.2.1.49). Catalysed by urocanate hydratase: C5746_16765.
3) 4-Imidazolone-5-propanoate <=> N-Formimino-L-glutamate. 4-Imidazolone-5-propanoate + H2O <=> N-Formimino-L-glutamate (R02288, EC 3.5.2.7). Catalysed by imidazolonepropionase: C5746_16750.
4) N-Formimino-L-glutamate <=> N-Formyl-L-glutamate. Reaction R02286.
5) N-Formyl-L-glutamate <=> L-Glutamate. Reaction R00525.

Isoleucine biosynthesis, pyruvate => 2-oxobutanoate (module M00535, partly present)
1) Pyruvate <=> (R)-2-Methylmalate. Reaction R07399.
2) (R)-2-Methylmalate <=> 2-Methylmaleate. (R)-2-Methylmalate <=> 2-Methylmaleate + H2O (R03896, EC 4.2.1.35). Catalysed by 3-isopropylmalate/(R)-2-methylmalate dehydratase large subunit: leuC; 3-isopropylmalate/(R)-2-methylmalate dehydratase small subunit: leuD.
3) 2-Methylmaleate <=> D-erythro-3-Methylmalate. 2-Methylmaleate + H2O <=> D-erythro-3-Methylmalate (R03898, EC 4.2.1.35). Catalysed by 3-isopropylmalate/(R)-2-methylmalate dehydratase large subunit: leuC; 3-isopropylmalate/(R)-2-methylmalate dehydratase small subunit: leuD.
4) D-erythro-3-Methylmalate <=> 2-Oxobutanoate. 2-Oxobutanoate + CO2 + NADH + H+ <=> D-erythro-3-Methylmalate + NAD+ (R00994, EC 1.1.1.85). Catalysed by 3-isopropylmalate dehydrogenase: C5746_29355.

Guanine ribonucleotide degradation, GMP => Urate (module M00959, partly present)
1) GMP <=> Guanosine. GMP + H2O <=> Guanosine + Orthophosphate (R01227, EC 3.1.3.5). Catalysed by 5'-nucleotidase: C5746_09030; 5'-nucleotidase: C5746_15355.
2) Guanosine <=> Guanine. Guanosine + Orthophosphate <=> Guanine + alpha-D-Ribose 1-phosphate (R02147, EC 2.4.2.1). Catalysed by purine-nucleoside phosphorylase: C5746_25900; purine-nucleoside/S-methyl-5'-thioadenosine phosphorylase / adenosine deaminase: pgeF.
3) Guanine <=> Xanthine. Reaction R01676.
4) Xanthine <=> Urate. Reaction R02103 (C5746_03290, C5746_41170, C5746_03295, C5746_41175, C5746_03300), as in step 1 of module M00546.

Thiamine salvage pathway, HMP/HET => TMP (module M00899, partly present)
1) 5-(2-Hydroxyethyl)-4-methylthiazole <=> 4-Methyl-5-(2-phosphooxyethyl)thiazole. Reaction R04448.
2) New starting compound: 4-Amino-5-hydroxymethyl-2-methylpyrimidine <=> 4-Amino-2-methyl-5-(phosphooxymethyl)pyrimidine. ATP + 4-Amino-5-hydroxymethyl-2-methylpyrimidine <=> ADP + 4-Amino-2-methyl-5-(phosphooxymethyl)pyrimidine (R03471, EC 2.7.1.49). Catalysed by hydroxymethylpyrimidine/phosphomethylpyrimidine kinase: thiD.
3) 4-Amino-2-methyl-5-(phosphooxymethyl)pyrimidine <=> 4-Amino-5-hydroxymethyl-2-methylpyrimidine diphosphate. Reaction R04509 (thiD), as in step 7 of module M00895.
4) 4-Amino-5-hydroxymethyl-2-methylpyrimidine diphosphate + 4-Methyl-5-(2-phosphooxyethyl)thiazole <=> Thiamin monophosphate. 4-Amino-5-hydroxymethyl-2-methylpyrimidine diphosphate + 4-Methyl-5-(2-phosphooxyethyl)thiazole <=> Diphosphate + Thiamin monophosphate (R03223, EC 2.5.1.3). Catalysed by thiamine-phosphate pyrophosphorylase: thiE, C5746_11535.

Glycogen degradation, glycogen => glucose-6P (module M00855, partly present)
1) Starch <=> D-Glucose 1-phosphate. Starch + Orthophosphate <=> Amylose + D-Glucose 1-phosphate (R02111, EC 2.4.1.1). Catalysed by glycogen phosphorylase: C5746_28830; 4-alpha-glucanotransferase: malQ (C5746_14375).
2) D-Glucose 1-phosphate <=> D-Glucose 6-phosphate (R08639, EC 5.4.2.2). Catalysed by phosphoglucomutase: C5746_03740.

dTDP-D-desosamine biosynthesis (module M00797, partly present)
1) dTDP-4-oxo-6-deoxy-D-glucose <=> dTDP-4-amino-4,6-dideoxy-D-glucose. dTDP-4-amino-4,6-dideoxy-D-glucose + 2-Oxoglutarate <=> dTDP-4-oxo-6-deoxy-D-glucose + L-Glutamate (R02773, EC 2.6.1.33). Catalysed by dTDP-4-amino-4,6-dideoxy-D-glucose transaminase: C5746_38530.
2) dTDP-4-amino-4,6-dideoxy-D-glucose <=> dTDP-3-oxo-4,6-dideoxy-D-glucose. dTDP-4-amino-4,6-dideoxy-D-glucose + S-Adenosyl-L-methionine + Reduced acceptor <=> dTDP-3-oxo-4,6-dideoxy-D-glucose + Ammonia + L-Methionine + 5'-Deoxyadenosine + Acceptor (R08583, EC 4.3.1.30). Catalysed by dTDP-4-amino-4,6-dideoxy-D-glucose ammonia-lyase: desII (C5746_38525).
3) dTDP-3-oxo-4,6-dideoxy-D-glucose <=> dTDP-3-amino-3,4,6-trideoxy-D-glucose. Reaction R06426.
4) dTDP-3-amino-3,4,6-trideoxy-D-glucose <=> dTDP-D-desosamine. Reaction R06427.

Further reactions
- (25R)-3alpha,7alpha,12alpha-Trihydroxy-5beta-cholestan-26-oyl-CoA <=> (25S)-3alpha,7alpha,12alpha-Trihydroxy-5beta-cholestan-26-oyl-CoA (R08734, EC 5.1.99.4). Catalysed by alpha-methylacyl-CoA racemase: C5746_35645.
- (25R)-3alpha,7alpha-Dihydroxy-5beta-cholestanoyl-CoA <=> (25S)-3alpha,7alpha-Dihydroxy-5beta-cholestanoyl-CoA (R08739, EC 5.1.99.4). Catalysed by alpha-methylacyl-CoA racemase: C5746_35645.
- 3-Hydroxypropionyl-CoA <=> Propenoyl-CoA. 3-Hydroxypropionyl-CoA <=> Propenoyl-CoA + H2O (R03045, EC 4.2.1.17). Catalysed by enoyl-CoA hydratase: C5746_28900; 3-hydroxyacyl-CoA dehydrogenase / enoyl-CoA hydratase / 3-hydroxybutyryl-CoA epimerase: C5746_35665.
- Long-chain trans-2-enoyl-[acyl-carrier protein] => Long-chain acyl-[acyl-carrier protein]. Long-chain acyl-[acyl-carrier protein] + NAD+ <=> Long-chain trans-2-enoyl-[acyl-carrier protein] + NADH + H+ (R13261, EC 1.3.1.118). Catalysed by meromycolic acid enoyl-[acyl-carrier protein] reductase: C5746_09885.
- Very-long-chain trans-2-enoyl-[acyl-carrier protein] => Very-long-chain acyl-[acyl-carrier protein]. Very-long-chain acyl-[acyl-carrier protein] + NAD+ <=> Very-long-chain trans-2-enoyl-[acyl-carrier protein] + NADH + H+ (R13265, EC 1.3.1.118). Catalysed by meromycolic acid enoyl-[acyl-carrier protein] reductase: C5746_09885.
- Ultra-long-chain mono-unsaturated trans-2-enoyl-[acyl-carrier protein] <=> Ultra-long-chain mono-unsaturated acyl-[acyl-carrier protein]. Ultra-long-chain mono-unsaturated acyl-[acyl-carrier protein] + NAD+ <=> Ultra-long-chain mono-unsaturated trans-2-enoyl-[acyl-carrier protein] + NADH + H+ (R13269, EC 1.3.1.118). Catalysed by meromycolic acid enoyl-[acyl-carrier protein] reductase: C5746_09885.
- Ultra-long-chain di-unsaturated trans-2-enoyl-[acyl-carrier protein] <=> Ultra-long-chain di-unsaturated acyl-[acyl-carrier protein]. Ultra-long-chain di-unsaturated acyl-[acyl-carrier protein] + NAD+ <=> Ultra-long-chain di-unsaturated trans-2-enoyl-[acyl-carrier protein] + NADH + H+ (R13273, EC 1.3.1.118). Catalysed by meromycolic acid enoyl-[acyl-carrier protein] reductase: C5746_09885.
- 2-Hydroxymuconate <=> gamma-Oxalocrotonate (R03966, EC 5.3.2.6). Catalysed by 4-oxalocrotonate tautomerase: C5746_04360.
- 2-Hydroxy-5-methyl-cis,cis-muconate <=> 2-Oxo-5-methyl-cis-muconate (R05389, EC 5.3.2.6). Catalysed by 4-oxalocrotonate tautomerase: C5746_04360.
- OPC8-CoA <=> trans-2-Enoyl-OPC8-CoA. OPC8-CoA + FAD <=> trans-2-Enoyl-OPC8-CoA + FADH2 (R07888, EC 1.3.3.6). Catalysed by acyl-CoA oxidase: C5746_03685, C5746_15620.
- 3-Oxo-OPC8-CoA <=> OPC6-CoA. OPC6-CoA + Acetyl-CoA <=> CoA + 3-Oxo-OPC8-CoA (R07891, EC 2.3.1.16). Catalysed by acetyl-CoA acyltransferase: C5746_12660, C5746_32300.
- OPC6-CoA <=> trans-2-Enoyl-OPC6-CoA. OPC6-CoA + FAD <=> trans-2-Enoyl-OPC6-CoA + FADH2 (R07892, EC 1.3.3.6). Catalysed by acyl-CoA oxidase: C5746_03685, C5746_15620.
- 3-Oxo-OPC6-CoA <=> OPC4-CoA. OPC4-CoA + Acetyl-CoA <=> CoA + 3-Oxo-OPC6-CoA (R07895, EC 2.3.1.16). Catalysed by acetyl-CoA acyltransferase: C5746_12660, C5746_32300.
- OPC4-CoA <=> trans-2-Enoyl-OPC4-CoA. OPC4-CoA + FAD <=> trans-2-Enoyl-OPC4-CoA + FADH2 (R07896, EC 1.3.3.6). Catalysed by acyl-CoA oxidase: C5746_03685, C5746_15620.
- 3-Oxo-OPC4-CoA <=> (+)-7-Isojasmonic acid CoA. (+)-7-Isojasmonic acid CoA + Acetyl-CoA <=> CoA + 3-Oxo-OPC4-CoA (R07899, EC 2.3.1.16). Catalysed by acetyl-CoA acyltransferase: C5746_12660, C5746_32300.
- Crotonoyl-CoA <=> (2S)-Ethylmalonyl-CoA. (2S)-Ethylmalonyl-CoA + NADP+ <=> Crotonoyl-CoA + CO2 + NADPH + H+ (R09291, EC 1.3.1.85). Catalysed by crotonyl-CoA carboxylase/reductase: ccrA (C5746_38515).
- (2S)-Ethylmalonyl-CoA <=> (2R)-Ethylmalonyl-CoA (R09979, EC 5.1.99.1). Catalysed by methylmalonyl-CoA/ethylmalonyl-CoA epimerase: mce.
- (2R)-Ethylmalonyl-CoA <=> (2S)-Methylsuccinyl-CoA (R09292, EC 5.4.99.63). Catalysed by ethylmalonyl-CoA mutase: C5746_34335.
- D-Erythrose 4-phosphate + Glycerone phosphate <=> Sedoheptulose 1,7-bisphosphate. Sedoheptulose 1,7-bisphosphate <=> Glycerone phosphate + D-Erythrose 4-phosphate (R01829, EC 4.1.2.13). Catalysed by fructose-bisphosphate aldolase, class II: C5746_04750, C5746_19605, C5746_22850.
- S-Adenosylmethioninamine <=> 5'-Methylthioadenosine. S-Adenosylmethioninamine + Putrescine <=> 5'-Methylthioadenosine + Spermidine (R01920, EC 2.5.1.16). Catalysed by spermidine synthase: C5746_19625.
- 5'-Methylthioadenosine <=> S-Methyl-5-thio-D-ribose 1-phosphate. 5'-Methylthioadenosine + Orthophosphate <=> Adenine + S-Methyl-5-thio-D-ribose 1-phosphate (R01402, EC 2.4.2.28). Catalysed by 5'-methylthioadenosine phosphorylase: C5746_17550; purine-nucleoside/S-methyl-5'-thioadenosine phosphorylase / adenosine deaminase: pgeF.
- S-Methyl-5-thio-D-ribose 1-phosphate <=> S-Methyl-5-thio-D-ribulose 1-phosphate (R04420, EC 5.3.1.23). Catalysed by methylthioribose-1-phosphate isomerase: mtnA (C5746_16415).
- Geranylgeranyl diphosphate <=> Prephytoene diphosphate. 2 Geranylgeranyl diphosphate <=> Diphosphate + Prephytoene diphosphate (R02065, EC 2.5.1.32). Catalysed by 15-cis-phytoene synthase: hpnD (C5746_35845).
- Prephytoene diphosphate <=> 15-cis-Phytoene. Prephytoene diphosphate <=> Diphosphate + 15-cis-Phytoene (R04218, EC 2.5.1.32). Catalysed by 15-cis-phytoene synthase: hpnD.
- trans-Anhydromevalonate 5-phosphate <=> Isopentenyl phosphate. trans-Anhydromevalonate 5-phosphate <=> Isopentenyl phosphate + CO2 (R12895, EC 4.1.1.126). Catalysed by flavin prenyltransferase: C5746_00500, C5746_18150, C5746_42735.
- Chorismate <=> 2-Amino-2-deoxyisochorismate. 2-Amino-2-deoxyisochorismate + L-Glutamate <=> Chorismate + L-Glutamine (R08956, EC 2.6.1.86). Catalysed by 2-amino-4-deoxychorismate synthase: C5746_11605.
- Dolichyl phosphate D-mannose + [Protein]-L-serine <=> (Man)1 (Ser/Thr)1. Dolichyl phosphate D-mannose + [Protein]-L-serine <=> Dolichyl phosphate + G13027 (R07620, EC 2.4.1.109). Catalysed by dolichyl-phosphate-mannose-protein mannosyltransferase: C5746_17265.
- CTP + D-Ribitol 5-phosphate <=> CDP-ribitol. CTP + D-Ribitol 5-phosphate <=> Diphosphate + CDP-ribitol (R02921, EC 2.7.7.40). Catalysed by ribitol-5-phosphate 2-dehydrogenase (NADP+) / D-ribitol-5-phosphate cytidylyltransferase: C5746_13975.
- (1R,6R)-6-Hydroxy-2-succinylcyclohexa-2,4-diene-1-carboxylate <=> 2-Succinylbenzoate. 2-Succinylbenzoate + H2O <=> (1R,6R)-6-Hydroxy-2-succinylcyclohexa-2,4-diene-1-carboxylate (R04031, EC 4.2.1.113). Catalysed by o-succinylbenzoate synthase: menC (C5746_37320).
- D-Glycerate <=> 2-Phospho-D-glycerate. D-Glycerate + ATP <=> 2-Phospho-D-glycerate + ADP (R08572, EC 2.7.1.165). Catalysed by glycerate 2-kinase: C5746_34285.
- Pretetramid <=> 6-Methylpretetramide. S-Adenosyl-L-methionine + Pretetramid <=> S-Adenosyl-L-homocysteine + 6-Methylpretetramide (R09189, EC 2.1.1.-). Catalysed by C-methyltransferase: C5746_03005.
- 2-Phosphoglycolate <=> Glycolate. 2-Phosphoglycolate + H2O <=> Glycolate + Orthophosphate (R01334, EC 3.1.3.18). Catalysed by phosphoglycolate phosphatase: C5746_23150.
- Glycolate + Oxygen <=> Glyoxylate + Hydrogen peroxide (R00475, EC 1.1.3.15). Catalysed by glycolate dehydrogenase FAD-linked subunit: C5746_15855.
- D-Ribulose 1-phosphate <=> Glycerone phosphate. D-Ribulose 1-phosphate <=> Glycerone phosphate + Glycolaldehyde (R12696, EC 4.1.2.17). Catalysed by L-fuculose-phosphate aldolase: C5746_10115.
- Demethylmenaquinol <=> Menaquinol. Demethylmenaquinol + S-Adenosyl-L-methionine <=> Menaquinol + S-Adenosyl-L-homocysteine (R09736, EC 2.1.1.163). Catalysed by demethylmenaquinone methyltransferase / 2-methoxy-6-polyprenyl-1,4-benzoquinol methylase: C5746_24120.
- 4-Hydroxybenzoate + all-trans-Polyprenyl diphosphate <=> 4-Hydroxy-3-polyprenylbenzoate. all-trans-Polyprenyl diphosphate + 4-Hydroxybenzoate <=> 4-Hydroxy-3-polyprenylbenzoate + Diphosphate (R05000, EC 2.5.1.39). Catalysed by 4-hydroxybenzoate polyprenyltransferase: ubiA (C5746_18160).
- 4-Hydroxy-3-polyprenylbenzoate <=> 2-Polyprenylphenol. 2-Polyprenylphenol + CO2 <=> 4-Hydroxy-3-polyprenylbenzoate (R04985, EC 4.1.1.98). Catalysed by 4-hydroxy-3-polyprenylbenzoate decarboxylase: C5746_18165; flavin prenyltransferase: C5746_00500, C5746_18150, C5746_42735.
- 2-Methoxy-6-all-trans-polyprenyl-1,4-benzoquinol <=> 5-Methoxy-2-methyl-3-(all-trans-polyprenyl)benzene-1,4-diol. S-Adenosyl-L-methionine + 2-Methoxy-6-all-trans-polyprenyl-1,4-benzoquinol <=> S-Adenosyl-L-homocysteine + 5-Methoxy-2-methyl-3-(all-trans-polyprenyl)benzene-1,4-diol (R09737, EC 2.1.1.201). Catalysed by demethylmenaquinone methyltransferase / 2-methoxy-6-polyprenyl-1,4-benzoquinol methylase: C5746_24120.
- UDP-glucose <=> UDP-glucuronate. UDP-glucose + H2O + 2 NAD+ <=> UDP-glucuronate + 2 NADH + 2 H+ (R00286, EC 1.1.1.22). Catalysed by UDPglucose 6-dehydrogenase: C5746_16665.
- D-Xylulose <=> D-Xylulose 5-phosphate. ATP + D-Xylulose <=> ADP + D-Xylulose 5-phosphate (R01639, EC 2.7.1.17). Catalysed by xylulokinase: C5746_13445, xylB (C5746_35130).
- trans-Cinnamate <=> cis-3-(3-Carboxyethenyl)-3,5-cyclohexadiene-1,2-diol. trans-Cinnamate + Oxygen + NADH + H+ <=> cis-3-(3-Carboxyethenyl)-3,5-cyclohexadiene-1,2-diol + NAD+ (R06783, EC 1.14.12.19). Catalysed by 3-phenylpropionate/trans-cinnamate dioxygenase ferredoxin reductase component: C5746_11545, C5746_13470; 3-phenylpropionate/trans-cinnamate dioxygenase ferredoxin component: C5746_10470.
- trans-3-Hydroxycinnamate <=> trans-2,3-Dihydroxycinnamate. trans-3-Hydroxycinnamate + Oxygen + NADH + H+ <=> trans-2,3-Dihydroxycinnamate + H2O + NAD+ (R06787, EC 1.14.13.127). Catalysed by 3-(3-hydroxy-phenyl)propionate hydroxylase: C5746_30675.
- (Z)-But-2-ene-1,2,3-tricarboxylate <=> (2S,3R)-3-Hydroxybutane-1,2,3-tricarboxylate. (2S,3R)-3-Hydroxybutane-1,2,3-tricarboxylate <=> (Z)-But-2-ene-1,2,3-tricarboxylate + H2O (R04425, EC 4.2.1.99). Catalysed by aconitate hydratase A / 2-methylisocitrate dehydratase: acnA.
- L-Galactose <=> L-Galactono-1,4-lactone. L-Galactose + NAD+ <=> L-Galactono-1,4-lactone + NADH + H+ (R07675, EC 1.1.1.122). Catalysed by D-threo-aldose 1-dehydrogenase: C5746_00880, C5746_36855, C5746_42360.
- Oxaloacetate <=> L-Aspartate. L-Aspartate + 2-Oxoglutarate <=> Oxaloacetate + L-Glutamate (R00355, EC 2.6.1.1). Catalysed by aspartate aminotransferase: C5746_24605.
- Pyruvate <=> L-Alanine. L-Alanine + 2-Oxoglutarate <=> Pyruvate + L-Glutamate (R00258, EC 2.6.1.2). Catalysed by alanine-synthesizing transaminase: C5746_10745, C5746_26320.
- (6Z,9Z,12Z,15Z,18Z,21Z)-Tetracosahexaenoyl-CoA => (2E,6Z,9Z,12Z,15Z,18Z,21Z)-Tetracosaheptaenoyl-CoA. (6Z,9Z,12Z,15Z,18Z,21Z)-Tetracosahexaenoyl-CoA + Oxygen <=> (2E,6Z,9Z,12Z,15Z,18Z,21Z)-Tetracosaheptaenoyl-CoA + Hydrogen peroxide (R07934, EC 1.3.3.6). Catalysed by acyl-CoA oxidase: C5746_03685, C5746_15620.
- (6Z,9Z,12Z,15Z,18Z)-Tetracosapentaenoyl-CoA => (2E,6Z,9Z,12Z,15Z,18Z)-Tetracosahexaenoyl-CoA. (6Z,9Z,12Z,15Z,18Z)-Tetracosapentaenoyl-CoA + Oxygen <=> (2E,6Z,9Z,12Z,15Z,18Z)-Tetracosahexaenoyl-CoA + Hydrogen peroxide (R07950, EC 1.3.3.6). Catalysed by acyl-CoA oxidase: C5746_03685, C5746_15620.
- N-Acetyl-L-citrulline <=> L-Citrulline. N-Acetyl-L-citrulline + H2O <=> Acetate + L-Citrulline (R09107, EC 3.5.1.16). Catalysed by acetylornithine deacetylase: C5746_04420.
- Indoleglycerol phosphate <=> Indole. Indoleglycerol phosphate <=> Indole + D-Glyceraldehyde 3-phosphate (R02340, EC 4.2.1.20). Catalysed by tryptophan synthase alpha chain: C5746_11160; tryptophan synthase beta chain: trpB; tryptophan synthase beta chain: C5746_38460.
- 6-Carboxy-5,6,7,8-tetrahydropterin <=> 7-Carboxy-7-carbaguanine. 6-Carboxy-5,6,7,8-tetrahydropterin <=> 7-Carboxy-7-carbaguanine + Ammonia (R10002, EC 4.3.99.3). Catalysed by 7-carboxy-7-deazaguanine synthase: C5746_02565.
- Acetate <=> Acetyl-CoA. ATP + Acetate + CoA <=> AMP + Diphosphate + Acetyl-CoA (R00235, EC 6.2.1.1). Catalysed by acetyl-CoA synthetase: acs (C5746_19200), C5746_33385.
- L-Gulonate <=> L-Gulono-1,4-lactone. L-Gulono-1,4-lactone + H2O <=> L-Gulonate (R02933, EC 3.1.1.17). Catalysed by gluconolactonase: C5746_38055.
- 2-Amino-3-carboxymuconate semialdehyde <=> 2-Aminomuconate semialdehyde. 2-Amino-3-carboxymuconate semialdehyde <=> 2-Aminomuconate semialdehyde + CO2 (R04323, EC 4.1.1.45). Catalysed by aminocarboxymuconate-semialdehyde decarboxylase: C5746_04105.
- 5,10-Methylenetetrahydrofolate <=> 5-Methyltetrahydrofolate. 5-Methyltetrahydrofolate + NAD+ <=> 5,10-Methylenetetrahydrofolate + NADH + H+ (R07168, EC 1.5.1.54). Catalysed by methylenetetrahydrofolate reductase (NADH): metF (C5746_11530).
- 2-Oxo-3-hydroxy-4-phosphobutanoate <=> O-Phospho-4-hydroxy-L-threonine. O-Phospho-4-hydroxy-L-threonine + 2-Oxoglutarate <=> 2-Oxo-3-hydroxy-4-phosphobutanoate + L-Glutamate (R05085, EC 2.6.1.52). Catalysed by phosphoserine aminotransferase: serC.
- Pyridoxine phosphate <=> Pyridoxal phosphate. Pyridoxine phosphate + Oxygen <=> Hydrogen peroxide + Pyridoxal phosphate (R00278, EC 1.4.3.5). Catalysed by pyridoxamine 5'-phosphate oxidase: pdxH (C5746_23655), C5746_23980.
- L-4-Hydroxyphenylglycine + L-Arginine + L-Serine <=> Nocardicin G. 5 ATP + 3 L-4-Hydroxyphenylglycine + L-Arginine + L-Serine + H2O <=> 5 AMP + 5 Diphosphate + Nocardicin G + L-4-Hydroxyphenylglycyl-L-arginine (R10880). Catalysed by MbtH protein: C5746_00925, C5746_01630, C5746_26070, C5746_26090, C5746_37860, C5746_39555, C5746_42315.
- D-Galactonate <=> 2-Dehydro-3-deoxy-D-galactonate. D-Galactonate <=> 2-Dehydro-3-deoxy-D-galactonate + H2O (R03033, EC 4.2.1.6). Catalysed by galactonate dehydratase: C5746_01245, C5746_07690.
- O-Phospho-L-serine <=> N-[(2S)-2-Amino-2-carboxyethyl]-L-glutamate. O-Phospho-L-serine + L-Glutamate <=> N-[(2S)-2-Amino-2-carboxyethyl]-L-glutamate + Orthophosphate (R11705, EC 2.5.1.140). Catalysed by N-(2-amino-2-carboxyethyl)-L-glutamate synthase: C5746_01615, C5746_04200, C5746_37620, C5746_38435, C5746_40320.
- Cadaverine <=> 5-Aminopentanal. Cadaverine + 2-Oxoglutarate <=> 5-Aminopentanal + L-Glutamate (R12214, EC 2.6.1.82). Catalysed by putrescine aminotransferase: C5746_14670.
- Phosphoenolpyruvate <=> 3-Phosphonopyruvate (R00661, EC 5.4.2.9). Catalysed by phosphoenolpyruvate phosphomutase: C5746_04685.
- Thiamin monophosphate <=> Thiamine. Thiamin monophosphate + H2O <=> Thiamine + Orthophosphate (R02135, EC 3.1.3.100). Catalysed by ribosome biogenesis GTPase / thiamine phosphate phosphatase: rsgA (C5746_27625), rsgA (C5746_33050).
- 2-trans,6-trans-Farnesal <=> Farnesoic acid. 2-trans,6-trans-Farnesal + NAD+ + H2O <=> Farnesoic acid + NADH + H+ (R08146, EC 1.2.1.3). Catalysed by aldehyde dehydrogenase (NAD+): C5746_07770, C5746_09165, C5746_12870, C5746_18990, C5746_25845.
- (S)-Malate <=> Glyoxylate. (S)-Malate + CoA <=> Acetyl-CoA + H2O + Glyoxylate (R00472, EC 2.3.3.9). Catalysed by malate synthase: C5746_33585.
- L-Threonine <=> 2-Oxobutanoate. L-Threonine <=> 2-Oxobutanoate + Ammonia (R00996, EC 4.3.1.19). Catalysed by threonine dehydratase: C5746_17430, C5746_26250.
